A KEGG organism pathway
Organism: Cupriavidus sp. ISTL7 (Prokaryotes > Bacteria > Betaproteobacteria > Cupriavidus)
Projected from a reference pathway through KEGG orthologs, so not all of it need apply to this organism.
Only part of this genome's gene assignments is listed here.

Reaction sequence 1:
1) Octanoyl-[acp] => [Lipoyl-carrier protein E2]-N6-octanoyl-L-lysine. Octanoyl-[acp] + Lipoyl-carrier protein E2 <=> [Lipoyl-carrier protein E2]-N6-octanoyl-L-lysine + Acyl-carrier protein (R12427, EC 2.3.1.181). Catalysed by lipoyl(octanoyl) transferase: lipB (IC580_00195).
2) [Lipoyl-carrier protein E2]-N6-octanoyl-L-lysine => Enzyme N6-(dihydrolipoyl)lysine. [Lipoyl-carrier protein E2]-N6-octanoyl-L-lysine + [Fe-S] cluster scaffold protein carrying a [4Fe-4S]2+ cluster + 2 S-Adenosyl-L-methionine + 2 Reduced [2Fe-2S] ferredoxin + 8 H+ <=> Enzyme N6-(dihydrolipoyl)lysine + [Fe-S] cluster scaffold protein + 2 Hydrogen sulfide + 4 Fe2+ + 2 L-Methionine + 2 5'-Deoxyadenosine + 2 Oxidized [2Fe-2S] ferredoxin (R12423, EC 2.8.1.8). Catalysed by lipoyl synthase: lipA (IC580_00200).
3) From the substrate of step 1: Octanoyl-[acp] => [Glycine cleavage system H]-N6-octanoyl-L-lysine. Octanoyl-[acp] + Glycine cleavage system H <=> [Glycine cleavage system H]-N6-octanoyl-L-lysine + Acyl-carrier protein (R12428, EC 2.3.1.181). Catalysed by lipoyl(octanoyl) transferase: lipB.
4) [Glycine cleavage system H]-N6-octanoyl-L-lysine => Dihydrolipoylprotein. [Glycine cleavage system H]-N6-octanoyl-L-lysine + [Fe-S] cluster scaffold protein carrying a [4Fe-4S]2+ cluster + 2 S-Adenosyl-L-methionine + 2 Reduced [2Fe-2S] ferredoxin + 8 H+ <=> Dihydrolipoylprotein + [Fe-S] cluster scaffold protein + 2 Hydrogen sulfide + 4 Fe2+ + 2 L-Methionine + 2 5'-Deoxyadenosine + 2 Oxidized [2Fe-2S] ferredoxin (R12424, EC 2.8.1.8). Catalysed by lipoyl synthase: lipA.

Further reactions:
  Pyruvate + Thiamin diphosphate => 2-(alpha-Hydroxyethyl)thiamine diphosphate. Pyruvate + Thiamin diphosphate <=> 2-(alpha-Hydroxyethyl)thiamine diphosphate + CO2 (R00014, EC 1.2.4.1). Catalysed by pyruvate dehydrogenase E1 component: aceE (IC580_08415).
  2-(alpha-Hydroxyethyl)thiamine diphosphate + Enzyme N6-(lipoyl)lysine <=> [Dihydrolipoyllysine-residue acetyltransferase] S-acetyldihydrolipoyllysine + Thiamin diphosphate (R03270, EC 1.2.4.1). Catalysed by pyruvate dehydrogenase E1 component: aceE.
  Glycine + Lipoylprotein <=> [Protein]-S8-aminomethyldihydrolipoyllysine + CO2 (R03425, EC 1.4.4.2). Catalysed by glycine cleavage system P protein (glycine dehydrogenase): gcvP (IC580_14295).

Other genes on the map:
  gcvH (IC580_14290): glycine cleavage system H protein [K02437]

Name of this pathway: Lipoic acid metabolism - Cupriavidus sp. ISTL7
KEGG pathway cupr00785
Class: Metabolism > Metabolism of cofactors and vitamins

Modules complete in this genome:
  Lipoic acid biosynthesis, plants and bacteria, octanoyl-ACP => dihydrolipoyl-E2/H (M00881)
